Exchange and demand reactions in an organism or community that the file does not name
Subsystem of HOT1A3_ProkkaAnnotation_gapfill_model_SEED_model (wosnat/HOT1A3-model), a genome-scale metabolic model of an organism or community that the file does not name. It holds 59 reactions.

Boundary reactions, extracellular_0, both ways: H2O; H+; Phosphate; Cytochrome c2+; Cytochrome c3+; Mg; Na+; fe3; O2; Methanol; CO2; Enterobactin; Fe-enterochlin; L-Cysteine; L-Threonine; BIOT; L-Histidine; L-Serine; L-Glutamine; Pyridoxal; Niacin; Putrescine; L-Proline; L-Leucine; L-Aspartate; L-Valine; S-Adenosyl-L-methionine; L-Isoleucine; Heme; L-Methionine; L-Alanine; L-Phenylalanine; Riboflavin; L-Glutamate; L-Tryptophan; Cbl; Thiamin; Folate; Spermidine; L-Tyrosine; L-Arginine; L-Asparagine; L-Lysine; PAN; Glycine; D-Glucose; Cu2+; Citrate; Zn2+; Cl-; Sulfate; NH3; Ca2+; Mn2+; Co2+; K+.

Boundary reactions, cytosol_0, both ways: glycogen(n-1); S-Adenosyl-4-methylthio-2-oxobutanoate; Biomass.